1263005.0 (lanl/friendlyNets), a genome-scale metabolic model of Firmicutes bacterium CAG:145: subsystems with one or two reactions
The model file names no subsystems; reactions are grouped by the subsystem or pathway that their identifiers have in BiGG, VMH, KEGG or MetaCyc, so a group may be only a fragment of its pathway.

Glyoxylate and dicarboxylate metabolism
- (R)-3-Hydroxybutanoyl-CoA <=> Crotonyl-CoA + H2O in the cytosol. (3R)-3-Hydroxybutanoyl-CoA hydro-lyase (EC 4.2.1.55), encoded by CDB02535.1 or CDB02021.1 or CDB03769.1.

Taurine and hypotaurine metabolism
- ATP + Acetate <=> Acetylphosphate + ADP in the cytosol. ATP:acetate phosphotransferase (EC 2.7.2.1, 2.7.2.15), encoded by CDB02373.1.

Phenylalanine metabolism
- Acetaldehyde + NAD + CoA <=> NADH + Acetyl-CoA + H+ in the cytosol. acetaldehyde:NAD+ oxidoreductase (CoA-acetylating) (EC 1.2.1.10), encoded by CDB01944.1.
- 2-Oxoglutarate + L-Phenylalanine <=> Phenylpyruvate + L-Glutamate in the cytosol. L-Phenylalanine:2-oxoglutarate aminotransferase (EC 2.6.1.1, 2.6.1.5, 2.6.1.57), encoded by CDB02839.1 or CDB02286.1 or CDB02619.1 or CDB02839.1 or CDB02286.1 or CDB03149.1 or CDB03844.1 or CDB03502.1 or CDB03279.1.

L-lysine biosynthesis I
- L-Aspartate4-semialdehyde + Pyruvate => Dihydrodipicolinate + 2 H2O + H+ in the cytosol. L-Aspartate-4-semialdehyde hydro-lyase (adding pyruvate and cyclizing) (EC 4.2.1.52), encoded by CDB02391.1.

Riboflavin metabolism
- Riboflavin + ATP => FMN + ADP + H+ in the cytosol. ATP:riboflavin 5'-phosphotransferase (EC 2.7.1.26), encoded by CDB03457.1.
- ATP + FMN => FAD + PPi in the cytosol. ATP:FMN adenylyltransferase (EC 2.7.7.2), encoded by CDB03457.1.

Carbon fixation in photosynthetic organisms
- Sedoheptulose 1,7-bisphosphate <=> D-Erythrose4-phosphate + Glycerone-phosphate in the cytosol. Sedoheptulose 1,7-bisphosphate D-glyceraldehyde-3-phosphate-lyase (EC 4.1.2.-, 4.1.2.13), encoded by CDB03017.1.
- D-fructose-6-phosphate + Glyceraldehyde3-phosphate <=> D-Xylulose5-phosphate + D-Erythrose4-phosphate in the cytosol. D-Fructose 6-phosphate:D-glyceraldehyde-3-phosphate glycolaldehyde transferase (EC 2.2.1.1), encoded by CDB02212.1 or CDB02211.1.

Streptomycin biosynthesis
- L-Inositol + NAD <=> 2-Inosose + NADH + H+ in the cytosol. myo-Inositol:NAD+ 2-oxidoreductase (EC 1.1.1.18), encoded by CDB02084.1.

Galactose metabolism
- D-Tagatose 6-phosphate + ATP => D-Tagatose 1,6-biphosphate + ADP + H+ in the cytosol. ATP:D-tagatose-6-phosphate 1-phosphotransferase (EC 2.7.1.11, 2.7.1.144, 2.7.1.56), encoded by CDB02240.1.

Lipoic acid metabolism
- Lipoate + ATP => Lipoyl-AMP + PPi in the cytosol. ATP:lipoate adenylyltransferase (EC 2.7.7.63), encoded by CDB03745.1.
- (R)-Lipoic acid + ATP => PPi + Lipoyl-AMP in the cytosol. ATP:lipoate adenylyltransferase (EC 2.7.7.63), encoded by CDB03745.1.

Aminoacyl-tRNA biosynthesis
- tRNA(Pro) + ATP + L-Proline => L-Prolyl-tRNA(Pro) + PPi + AMP + 2 H+ in the cytosol. L-Proline:tRNA(Pro) ligase (AMP-forming) (EC 6.1.1.15), encoded by CDB02643.1.

rubber biosynthesis
- Farnesyldiphosphate + Isopentenyldiphosphate => trans,trans,cis-Geranylgeranyl diphosphate + PPi + H+ in the cytosol. Farnesyl diphosphate:Isopentenyl diphosphate farnesyl cistransferase (EC 2.5.1.-), encoded by CDB02709.1.

Fructose and mannose metabolism
- D-fructose-1-phosphate <=> D-Glyceraldehyde + Glycerone-phosphate in the cytosol. D-Fructose 1-phosphate D-glyceraldehyde-3-phosphate-lyase (EC 4.1.2.13), encoded by CDB03017.1.
- D-mannose-6-phosphate <=> D-Mannose1-phosphate in the cytosol. D-Mannose 6-phosphate 1,6-phosphomutase (EC 5.4.2.8), encoded by CDB02764.1 or CDB03789.1.

Glutathione metabolism
- H2O + Cys-Gly <=> Glycine + L-Cysteine in the cytosol. L-cysteinylglycine dipeptidase (EC 3.4.11.1, 3.4.11.2, 3.4.11.23), encoded by CDB02270.1 or CDB02491.1.

Lipopolysaccharide biosynthesis
- UDP-3-O-(beta-hydroxymyristoyl)-D-glucosamine + HMA => UDP-2,3-bis(3-hydroxytetradecanoyl)glucosamine + ACP in the cytosol. (3R)-3-hydroxymyristoyl-[acyl-carrier protein]:UDP-3-O-[(3R)-3-hydroxymyristoyl]-alpha-D-glucosamine N-acetyltransferase (EC 2.3.1.191), encoded by CDB02086.1.
- UDP-N-acetylglucosamine + H+ + HMA => UDP-3-O-(beta-hydroxymyristoyl)-N-acetylglucosamine + ACP in the cytosol. (R)-3-Hydroxytetradecanoly-[acyl-carrier-protein]:UDP-N-acetyl-glucosamine 3-O-(3-hydroxytetradecanoyl)transferase (EC 2.3.1.129), encoded by CDB03161.1 or CDB03262.1.

ATP biosynthesis
- ADP [cytosol] + Phosphate [cytosol] + 4 H+ [extracellular space] <=> H2O [cytosol] + ATP [cytosol] + 3 H+ [cytosol]. F(1)-ATPase (EC 3.6.3.14, 7.1.2.2), encoded by CDB03484.1.
- ADP [cytosol] + Phosphate [cytosol] + 4 H+ [extracellular space] => H2O [cytosol] + ATP [cytosol] + 3 H+ [cytosol]. coupling factors (F0, F1 and CF1) (EC 3.6.3.14, 7.1.2.2), no gene assigned.

Geraniol degradation
- 3-Hydroxy-3-(4-methylpent-3-en-1-yl)glutaryl-CoA <=> 7-Methyl-3-oxo-6-octenoyl-CoA + Acetate in the cytosol. 3-hydroxy-3-(4-methylpent-3-en-1-yl)glutaryl-CoA acetate-lyase (7-methyl-3-oxooct-6-enoyl-CoA-forming) (EC 4.1.3.26, 4.1.3.4), encoded by CDB03508.1.

D-Alanine metabolism
- L-Alanine <=> D-Alanine in the cytosol. alanine racemase (EC 5.1.1.1), encoded by CDB02878.1 or CDB03859.1.
- ATP + 2 D-Alanine => ADP + Phosphate + H+ + Ala-Ala in the cytosol. D-AlanineD-Alanine ligase (ADP-forming) (EC 6.3.2.4), encoded by CDB02388.1 or CDB03436.1 or CDB02762.1.

Thiamine metabolism
- Thiamin + ATP => AMP + TPP + H+ in the cytosol. ATP:thiamine diphosphotransferase (EC 2.7.6.2), encoded by CDB02328.1.
- Pyruvate + H+ + Glyceraldehyde3-phosphate => CO2 + 1-deoxy-D-xylulose5-phosphate in the cytosol. 1-Deoxy-D-xylulose-5-phosphate pyruvate-lyase (carboxylating) (EC 2.2.1.7), encoded by CDB02434.1.

aerobic respiration I (cytochrome c)
- NADH + H+ + Ubiquinone-8 => NAD + Ubiquinol-8 in the cytosol. dihydronicotinamide adenine dinucleotide-coenzyme Q reductase (EC 1.6.5.2, 1.6.5.3, 1.6.5.9), encoded by CDB03081.1.

Synthesis and degradation of ketone bodies
- HMG-CoA <=> Acetyl-CoA + Acetoacetate in the cytosol. (S)-3-hydroxy-3-methylglutaryl-CoA acetoacetate-lyase (acetyl-CoA-forming) (EC 4.1.3.4), encoded by CDB03508.1.
- Succinyl-CoA + Acetoacetate <=> Succinate + Acetoacetyl-CoA in the cytosol. succinyl-CoA:acetoacetate CoA-transferase (EC 2.8.3.5), encoded by CDB03110.1 or CDB03109.1.

ophiobolin F biosynthesis
- Geranylgeranyl diphosphate + Isopentenyldiphosphate => pendp + PPi + H+ in the cytosol. geranylgeranyl-diphosphate:isopentenyl-diphosphate transtransferase (EC 2.5.1.81), encoded by CDB01969.1.

Sulfur metabolism
- 3-phosphoadenylylsulfate + trdrd => Adenosine 3-5-bisphosphate + H+ + Sulfite + trdox in the cytosol. adenosine 3',5'-bisphosphate,sulfite:oxidized-thioredoxin oxidoreductase (3'-phosphoadenosine-5'-phosphosulfate -forming) (EC 1.8.4.8), encoded by CDB03727.1 or CDB03082.1 or CDB03061.1.

enterobacterial common antigen biosynthesis
- UDP-N-acetylglucosamine + Undecaprenylphosphate <=> Undecaprenyl diphospho N-acetyl-glucosamine + UMP in the cytosol. UDP-N-acetyl-D-glucosamine:undecaprenyl-phosphate N-acetyl-D-glucosamine phosphotransferase (EC 2.7.8.33), encoded by CDB01989.1.

long-chain fatty acid activation
- ATP + CoA + ocdca => strcoa + PPi + AMP + H+ in the cytosol. acyl-coenzyme A ligase (EC 6.2.1.3), encoded by CDB02249.1 or CDB02984.1 or CDB03051.1.
- ATP + CoA + Myristic acid => PPi + AMP + H+ + Myristoyl-CoA in the cytosol. acyl-coenzyme A ligase (EC 6.2.1.3), encoded by CDB02249.1 or CDB02984.1 or CDB03051.1.

9-decynoate biosynthesis
- Decanoate + ATP + ACP => PPi + AMP + H+ + Decanoyl-ACP in the cytosol. acyl-[acyl-carrier-protein] synthetase  (n-C10:0) (EC 6.2.1.20), encoded by CDB03161.1 or CDB03262.1.

sedoheptulose bisphosphate bypass
- ATP + Sedoheptulose7-phosphate => ADP + H+ + Sedoheptulose 1,7-bisphosphate in the cytosol. ATP:Sedoheptulose 7-phosphate 1-phosphotransferase (EC 2.7.1.11), encoded by CDB02240.1.

pyruvate fermentation to acetate and lactate I
- NAD + CoA + Pyruvate => NADH + CO2 + Acetyl-CoA in the cytosol. pyruvate:NAD+ 2-oxidoreductase (CoA-acetylating) (EC 1.2.1.-, 1.2.1.M10, 1.2.4.1), encoded by CDB03764.1 or CDB03766.1 or CDB03765.1.

S-methyl-5'-thioadenosine degradation III
- 5-Methylthioadenosine + H2O + H+ => 5'-Deoxy-5'-methylthioinosine + NH3 in the cytosol. S-methyl-5'-thioadenosine amidohydrolase (EC 3.5.4.31), encoded by CDB02280.1 or CDB02302.1 or CDB02538.1 or CDB03237.1 or CDB02280.1 or CDB02302.1 or CDB02538.1 or CDB03237.1.

methylerythritol phosphate pathway I
- 1-Hydroxy-2-methyl-2-butenyl 4-diphosphate + Oxidized-flavodoxins + H2O <=> Reduced-flavodoxins + 2 H+ + 2-C-methyl-D-erythritol2-4-cyclodiphosphate in the cytosol. rxn43581_c0 (EC 1.17.7.3), encoded by CDB02713.1.

Nitrogen metabolism
- Carbamate + 2 H+ => CO2 + NH3 in the cytosol. carbamate hydro-lyase (EC 3.5.1.110, 4.2.1.104), no gene assigned.

Tryptophan metabolism
- 2-Amino-3-carboxymuconate semialdehyde => Quinolinate + H2O in the cytosol. rxn02989, no gene assigned.

L-lysine degradation VII
- H2O2 + 2-Oxo-6-aminocaproate => 5-Aminopentanoate + H2O + CO2 in the cytosol. RXN-8243, no gene assigned.

superpathway of chorismate metabolism
- 1-4-Dihydroxy-2-naphthoate + Farnesylfarnesylgeraniol => CO2 + PPi + 2-Demethylmenaquinol 8 in the cytosol. 1,4-dihydroxy-2-naphthoate octaprenyltransferase (EC 2.5.1.74), no gene assigned.

poly(ribitol phosphate) wall teichoic acid biosynthesis I (B. subtilis)
- UDP-N-acetyl-D-mannosamine + Undecaprenyl diphospho N-acetyl-glucosamine => UDP + N-Acetyl-beta-D-mannosaminyl-1,4-N-acetyl-D- glucosaminyldiphosphoundecaprenol in the cytosol. UDP-N-acetyl-D-mannosamine:N-acetyl-beta-D-glucosaminyldiphosphoundecaprenol beta-1,4-N-acetylmannosaminyltransferase (EC 2.4.1.187), no gene assigned.

pyridoxal 5'-phosphate biosynthesis II
- L-Glutamine + ribose-5-phosphate + Glyceraldehyde3-phosphate => 3 H2O + Phosphate + Pyridoxal phosphate + L-Glutamate + H+ in the cytosol. pyridoxal 5'-phosphate synthase (glutamine hydrolyzing) (EC 4.3.3.6), no gene assigned.

L-histidine degradation II
- H2O + N-Formimino-L-glutamate => N-formyl-L-glutamate + NH3 in the cytosol. N-formimidoyl-L-glutamate iminohydrolase (EC 3.5.3.13), no gene assigned.
- H2O + N-formyl-L-glutamate => L-Glutamate + Formate in the cytosol. beta-citryl-L-glutamate hydrolase (EC 3.5.1.68), no gene assigned.

L-histidine degradation V
- Pyruvate + L-Histidine => L-Alanine in the cytosol. rxn45106_c0 (EC 2.6.1.58), no gene assigned.

mixed acid fermentation
- Phosphate + Oxaloacetate => Phosphoenolpyruvate + H2CO3 in the cytosol. phosphate:oxaloacetate carboxy-lyase (phosphorylating) (EC 4.1.1.31), no gene assigned.

L-methionine biosynthesis I
- Dehydroalanine => 2-iminiopropanoate in the cytosol. rxn41492_c0, no gene assigned.
- H2O + 2-iminiopropanoate => NH3 + Pyruvate in the cytosol. rxn44493_c0, no gene assigned.

L-cysteine degradation II
- L-Cysteine => H+ + H2S + Dehydroalanine in the cytosol. rxn47875_c0, no gene assigned.